Tyrosine metabolism in Bifidobacterium mongoliense DSM 21395
Subsystem of AGORA2 Bifidobacterium mongoliense DSM 21395, a genome-scale metabolic model of Bifidobacterium mongoliense DSM 21395, version 2.01. It holds 4 reactions and 8 genes.

1. 3, 4-Dihydroxyphenylethyleneglycol:NAD+ Oxidoreductase, EC 1.1.1.1
   3,4-Dihydroxymandelaldehyde + H+ + NADH <=> 3,4-Dihydroxyphenylethyleneglycol + NAD+  (cytosol)
   Genes: g.239961.CDS.1560

2. Arogenate dehydrogenase (NAD+), EC 1.3.1.43
   L-Arogenate + NAD+ <=> CO2 + NADH + L-tyrosine  (cytosol)
   Genes: 547043.8.601_22.peg

3. Arogenate dehydrogenase (NADP+), EC 1.3.1.78
   L-Arogenate + NADP+ <=> CO2 + NADPH + L-tyrosine  (cytosol)
   Genes: g.239961.CDS.1728

4. Tyrosine Transaminase, EC 2.6.1.1, 2.6.1.5, 2.6.1.57, 2.6.1.9
   2-Oxoglutarate + L-tyrosine <=> 3-(4-hydroxyphenyl)pyruvate + L-glutamate  (cytosol)
   Genes: 547043.8.375_21.peg or 547043.8.427_16_21.peg or 547043.8.427_16_21.peg or 547043.8.667_20.peg or 547043.8.73_21.peg or 547043.8.772_21.peg